One subsystem of iJM658 (Fxe/biomodels), a genome-scale metabolic model of an organism or community that the file does not name: 12 reactions and 13 genes.

1. UDP-N-acetylglucosamine 1-carboxyvinyltransferase (murA)
   UDPNAG + PEP -> UACCG + PI  (cytosol)
   Genes: CgS9114_10445

2. UDP-N-acetylmuramate dehydrogenase (murB)
   UACCG + H + NADPH -> NADP + UDPNAM  (cytosol)
   Genes: CgS9114_05182

3. UDP-N-acetylmuramate-alanine ligase (murC)
   ALA + ATP + UDPNAM -> PI + UDPNAMA + H + ADP  (cytosol)
   Genes: CgS9114_07961

4. UDP-N-acetylmuramoyl-L-alanyl-D-glutamate synthetase (murD)
   DGLU + UDPNAMA + ATP -> UDPNAMAG + PI + H + ADP  (cytosol)
   Genes: CgS9114_07976

5. UDP-N-acetylmuramoyl-L-alanyl-D-glutamyl-meso-2,6-diaminopimelate synthetase (murE)
   MDAPIM + UDPNAMAG + ATP -> PI + UGMD + H + ADP  (cytosol)
   Genes: CgS9114_07991

6. UDP-N-acetylmuramoyl-L-alanyl-D-glutamyl-meso-2,6-diaminopimeloyl-D-alanyl-D-alanine synthetase (murF)
   ALAALA + UGMD + ATP -> UGMDA + PI + H + ADP  (cytosol)
   Genes: CgS9114_07986

7. phospho-N-acetylmuramoyl-pentapeptide-transferase (mraY)
   UDCPP + UGMDA -> UMP + UAGMDA  (cytosol)
   Genes: CgS9114_07981

8. UDP-N-acetylglucosamine-N-acetylmuramyl-(pentapeptide) pyrophosphoryl-undecaprenol N-acetylglucosamine transferase (murG)
   UDPNAG + UAGMDA -> UAAGMDA + H + UDP  (cytosol)
   Genes: CgS9114_07966

9. Peptidoglycan subunit synthesis
   UAAGMDA -> UDCPDP + PEPG + H  (cytosol)
   Genes: CgS9114_13571 and CgS9114_00765

10. undecaprenyl-diphosphatase (bacA)
   UDCPDP + H2O -> UDCPP + PI + H  (cytosol)
   Genes: CgS9114_12462

11. undecaprenyl diphosphate synthase
   8 IPP + FRDP <-> UDCPDP + 8 PPi  (cytosol)
   Genes: CgS9114_09436

12. D-AlanineD-Alanine ligase
   2 DALA + ATP -> ALAALA + PI + H + ADP  (cytosol)
   Genes: CgS9114_14857

Subsystem: Peptidoglycan biosynthesis